# Cardiolipin Biosynthesis CL(10:0/13:0/i-13:0/i-15:0) (SMP0177270, PW178962)

Organism: Homo sapiens
Category: Metabolic

## Reactions among these elements
1. Dihydroxyacetone phosphate + NADH => Glycerol 3-phosphate + NAD; enzyme: Glycerol-3-phosphate dehydrogenase [NAD(+)], cytoplasmic (GPD1)
2. Decanoyl-CoA + Glycerol 3-phosphate => Coenzyme A + LysoPA(10:0/0:0); enzyme: Glycerol-3-phosphate acyltransferase (GPAM), glycerol-3-phosphate acyltransferase
3. LysoPA(10:0/0:0) + Tridecanoyl-CoA => Coenzyme A + PA(10:0/13:0); enzyme: 1-Acyl-sn-glycerol-3-phosphate acyltransferase epsilon

## Proteins
Glycerol-3-phosphate dehydrogenase [NAD(+)], cytoplasmic (GPD1, P21695); 1-Acyl-sn-glycerol-3-phosphate acyltransferase epsilon (AGPAT5, Q9NUQ2); Phosphatidate cytidylyltransferase 2 (CDS2, O95674); CDP-diacylglycerol--glycerol-3-phosphate 3-phosphatidyltransferase, mitochondrial (PGS1, Q32NB8); Phosphatidylglycerophosphatase and protein-tyrosine phosphatase 1 (PTPMT1, Q8WUK0); Cardiolipin synthase (CRLS1, Q9UJA2); Glycerol-3-phosphate acyltransferase

## Genes in the diagram
GPAM

## Metabolites
CDP-DG(i-13:0/i-15:0); Coenzyme A; Cytidine monophosphate; Cytidine triphosphate; Decanoyl-CoA; Dihydroxyacetone phosphate; Glycerol 3-phosphate; Hydrogen Ion; LysoPA(10:0/0:0); NAD; NADH; PA(10:0/13:0); PG(16:0/16:0); Phosphate; Pyrophosphate; Tridecanoyl-CoA; Water

## Description
Cardiolipin (CL) is an important component of the inner mitochondrial membrane where it constitutes about 20% of the total lipid composition. It is essential for the optimal function of numerous enzymes that are involved in mitochondrial energy metabolism (Wikipedia). Cardiolipin biosynthesis occurs mainly in the mitochondria, but there also exists an alternative synthesis route for CDP-diacylglycerol that takes place in the endoplasmic reticulum. This second route may supplement this pathway. All membrane-localized enzymes are coloured dark green in the image. First, dihydroxyacetone phosphate (or glycerone phosphate) from glycolysis is used by the cytosolic enzyme glycerol-3-phosphate dehydrogenase [NAD(+)] to synthesize sn-glycerol 3-phosphate. Second, the mitochondrial outer membrane enzyme glycerol-3-phosphate acyltransferase esterifies an acyl-group to the sn-1 position of sn-glycerol 3-phosphate to form 1-acyl-sn-glycerol 3-phosphate (lysophosphatidic acid or LPA). Third, the enzyme 1-acyl-sn-glycerol-3-phosphate acyltransferase converts LPA into phosphatidic acid (PA or 1,2-diacyl-sn-glycerol 3-phosphate) by esterifying an acyl-group to the sn-2 position of the glycerol backbone. PA is then transferred to the inner mitochondrial membrane to continue cardiolipin synthesis. Fourth, magnesium-dependent phosphatidate cytidylyltransferase catalyzes the conversion of PA into CDP-diacylglycerol. Fifth, CDP-diacylglycerol--glycerol-3-phosphate 3-phosphatidyltransferase synthesizes phosphatidylglycerophosphate (PGP). Sixth, phosphatidylglycerophosphatase and protein-tyrosine phosphatase dephosphorylates PGP to form phosphatidylglycerol (PG). Last, cardiolipin synthase catalyzes the synthesis of cardiolipin by transferring a phosphatidyl group from a second CDP-diacylglycerol to PG. It requires a divalent metal cation cofactor.

## References
PMID 16678169, PMID 21173190, PMID 22409430, PMID 18238778, PMID 16460752, PMID 24549054, PMID 7772607, PMID 14702039, PMID 17974005